AGORA2 Staphylococcus aureus subsp aureus CIG1165: Citric acid cycle
Organism: Staphylococcus aureus subsp aureus CIG1165
21 reactions and 21 genes.

1. aconitase (half-reaction A, Citrate hydro-lyase) (ACONTa), EC 4.2.1.3
   Citrate <=> cis-Aconitate + Water  (cytosol)
   Genes: DH41_RS13365 and unknown gene
   MetaNetX MNXR443

2. aconitase (half-reaction B, Isocitrate hydro-lyase) (ACONTb), EC 4.2.1.3
   cis-Aconitate + Water <=> Isocitrate  (cytosol)
   Genes: unknown gene and DH41_RS13365
   MetaNetX MNXR30609

3. isocitrate dehydrogenase NAD irreversible (ICDHxi)
   Isocitrate + Nicotinamide adenine dinucleotide => 2-Oxoglutarate + Carbon dioxide + Nicotinamide adenine dinucleotide - reduced  (cytosol)

4. 2-oxoglutarate synthase (rev) (OOR2r), EC 1.2.7.3
   Carbon dioxide + Reduced ferredoxin + Succinyl-CoA <=> 2-Oxoglutarate + Coenzyme A + Oxidized ferredoxin + proton  (cytosol)
   Genes: DH41_RS13070 or DH41_RS13075
   MetaNetX MNXR84838

5. 2-oxoglutarate dehydrogenase (r0163c), EC 1.2.4.2
   2-Oxoglutarate + proton + Thiamine diphosphate => 3-Carboxy-1-hydroxypropyl-ThPP + Carbon dioxide  (cytosol)
   Genes: 931434.3.1878_12.peg or 931434.3.1879_11.peg
   MetaNetX MNXR70375

6. 3-Carboxy-1-hydroxypropyl-ThPP:lipoamide (3CARLPDH), EC 1.2.4.2
   3-Carboxy-1-hydroxypropyl-ThPP + lipoamide <=> S-Succinyldihydrolipoamide + Thiamine diphosphate  (cytosol)
   Genes: 931434.3.1878_12.peg or 931434.3.1879_11.peg
   MetaNetX MNXR79613

7. Isocitrate Dehydrogenase (NADP) (ICDHy), EC 1.1.1.42
   Isocitrate + Nicotinamide adenine dinucleotide phosphate => 2-Oxoglutarate + Carbon dioxide + Nicotinamide adenine dinucleotide phosphate - reduced  (cytosol)
   Genes: 931434.3.2230_7.peg

8. Oxaloacetate synthase, reversible (OAASr), EC 2.3.3.1, 2.3.3.3, 4.1.3.7
   Citrate + Coenzyme A + proton <=> Acetyl-CoA + Water + Oxaloacetate  (cytosol)
   Genes: 931434.3.2231.peg
   MetaNetX MNXR1298

9. Malate Dehydrogenase (MDH), EC 1.1.1.299, 1.1.1.37
   L-malate + Nicotinamide adenine dinucleotide <=> proton + Nicotinamide adenine dinucleotide - reduced + Oxaloacetate  (cytosol)
   Genes: 931434.3.768_38.peg
   Rhea 21435; KEGG R00342; MetaNetX MNXR101439

10. phosphoenolpyruvate carboxykinase (PPCK), EC 4.1.1.49
   ATP + Oxaloacetate => ADP + Carbon dioxide + Phosphoenolpyruvate  (cytosol)
   Genes: 931434.3.2320_20.peg

11. succinate dehyrdogenase (SUCD4), EC 1.3.99.1
   Flavin adenine dinucleotide reduced + Ubiquinone-8 <=> Flavin adenine dinucleotide oxidized + Ubiquinol-8  (cytosol)
   Genes: (DH41_RS12370 and DH41_RS12365) or DH41_RS12360
   MetaNetX MNXR84240

12. fumarate reductase (FRD7), EC 1.3.99.1
   Fumarate + Ubiquinol-8 => Ubiquinone-8 + Succinate  (cytosol)

13. succinate dehydrogenase (SUCD1), EC 1.3.5.2
   Flavin adenine dinucleotide oxidized + Succinate <=> Flavin adenine dinucleotide reduced + Fumarate  (cytosol)
   Genes: DH41_RS12365 and DH41_RS12370 and DH41_RS12360
   MetaNetX MNXR82874

14. Fumarase (FUM), EC 4.2.1.2
   Fumarate + Water <=> L-malate  (cytosol)
   Genes: 931434.3.2381_36.peg
   Rhea 12463; KEGG R01082; MetaNetX MNXR99705

15. (S)-Malate:FAD oxidoreductase, irreversible (MALFADOi)
   Flavin adenine dinucleotide oxidized + L-malate => Flavin adenine dinucleotide reduced + Oxaloacetate  (cytosol)
   Genes: DH41_RS05460 or DH41_RS06630

16. Malate dehydrogenase (ubiquinone 8 as acceptor) (MDH2), EC 1.1.5.4
   L-malate + Ubiquinone-8 => Oxaloacetate + Ubiquinol-8  (cytosol)
   Genes: 931434.3.197_40.peg
   MetaNetX MNXR69427

17. Malate dehydrogenase (menaquinone 8 as acceptor) (MDH3), EC 1.1.5.4
   L-malate + Menaquinone 8 => Menaquinol 8 + Oxaloacetate  (cytosol)
   Genes: 931434.3.197_40.peg
   MetaNetX MNXR26688

18. succinate dehydrogenase (irreversible) (SUCDi), EC 1.3.5.2
   Ubiquinone-8 + Succinate => Fumarate + Ubiquinol-8  (cytosol)
   Genes: 931434.3.1605_32.peg or 931434.3.1606_27.peg or 931434.3.1607_28.peg
   MetaNetX MNXR69008

19. succinate dehydrogenase (irreversible) (menaquinone8) (SUCDimq)
   Menaquinone 8 + Succinate => Fumarate + Menaquinol 8  (cytosol)
   Genes: 931434.3.1605_32.peg or 931434.3.1606_27.peg or 931434.3.1607_28.peg

20. succinyl-CoA synthetase (ADP-forming) (SUCOAS), EC 6.2.1.5
   ATP + Coenzyme A + Succinate <=> ADP + hydrogenphosphate + Succinyl-CoA  (cytosol)
   Genes: 931434.3.1708_21.peg or 931434.3.1709_20.peg
   MetaNetX MNXR4958

21. succinyl-CoA:enzyme N6-(dihydrolipoyl)lysine S-succinyltransferase, irreversible (r0556ci)
   dihydrolipoamide + Succinyl-CoA => S-Succinyldihydrolipoamide + Coenzyme A  (cytosol)
   Genes: 931434.3.1878_12.peg or 931434.3.1879_11.peg